AGORA2 Staphylococcus aureus HI168: Butanoate metabolism
Organism: Staphylococcus aureus HI168
5 reactions and 5 genes.

1. acetolactate decarboxylase, EC 4.1.1.5
   (S)-2-Acetolactate + proton => (R)-Acetoin + Carbon dioxide  (cytosol)
   Genes: SW7_RS06425 or SW7_RS04525

2. acetoin dehydrogenase complex, EC 2.3.1.190
   (R)-Acetoin + Coenzyme A + Nicotinamide adenine dinucleotide <=> Acetaldehyde + Acetyl-CoA + proton + Nicotinamide adenine dinucleotide - reduced  (cytosol)

3. R R butanediol dehydrogenase, EC 1.1.1.4
   R R 2 3 Butanediol + Nicotinamide adenine dinucleotide <=> (R)-Acetoin + proton + Nicotinamide adenine dinucleotide - reduced  (cytosol)
   Genes: SW7_RS07600

4. acyl-CoA dehydrogenase (butanoyl-CoA), EC 1.3.8.1
   crotonoyl-CoA(4-) + proton + Nicotinamide adenine dinucleotide - reduced <=> Butanoyl-CoA + Nicotinamide adenine dinucleotide  (cytosol)
   Genes: SW7_RS07840 or SW7_RS04890

5. acyl-CoA dehydrogenase (hexanoyl-CoA), EC 1.3.8.1
   proton + trans-Hex-2-enoyl-CoA + Nicotinamide adenine dinucleotide - reduced <=> Hexanoyl-CoA (n-C6:0CoA) + Nicotinamide adenine dinucleotide  (cytosol)
   Genes: SW7_RS04890 or SW7_RS07840